# Cardiolipin Biosynthesis CL(8:0/13:0/i-13:0/25:0) (SMP0228744)

Organism: Homo sapiens
Category: Metabolite Pathway / Metabolic

## Reactions among these elements
1. Dihydroxyacetone phosphate + NADH => Glycerol 3-phosphate + NAD; enzyme: Glycerol-3-phosphate dehydrogenase [NAD(+)], cytoplasmic (GPD1)
2. Octanoyl-CoA + Glycerol 3-phosphate => Coenzyme A + LysoPA(8:0/0:0); enzyme: Glycerol-3-phosphate acyltransferase (GPAM)
3. LysoPA(8:0/0:0) + Tridecanoyl-CoA => Coenzyme A + PA(8:0/13:0); enzyme: 1-Acyl-sn-glycerol-3-phosphate acyltransferase epsilon

## Proteins
Glycerol-3-phosphate dehydrogenase [NAD(+)], cytoplasmic (GPD1, P21695); 1-Acyl-sn-glycerol-3-phosphate acyltransferase epsilon (AGPAT5, Q9NUQ2); Phosphatidate cytidylyltransferase 2 (CDS2, O95674); CDP-diacylglycerol--glycerol-3-phosphate 3-phosphatidyltransferase, mitochondrial (PGS1, Q32NB8); Phosphatidylglycerophosphatase and protein-tyrosine phosphatase 1 (PTPMT1, Q8WUK0); Cardiolipin synthase (CRLS1, Q9UJA2); Glycerol-3-phosphate acyltransferase

## Genes in the diagram
GPAM

## Metabolites
Coenzyme A; Cytidine monophosphate; Cytidine triphosphate; Dihydroxyacetone phosphate; Glycerol 3-phosphate; Hydrogen Ion; LysoPA(8:0/0:0); NAD; NADH; Octanoyl-CoA; PA(8:0/13:0); PG(16:0/16:0); Phosphate; Pyrophosphate; Tridecanoyl-CoA; Water

## Description
Cardiolipin (CL) is an important component of the inner mitochondrial membrane where it constitutes about 20% of the total lipid composition. It is essential for the optimal function of numerous enzymes that are involved in mitochondrial energy metabolism (Wikipedia). Cardiolipin biosynthesis occurs mainly in the mitochondria, but there also exists an alternative synthesis route for CDP-diacylglycerol that takes place in the endoplasmic reticulum. This second route may supplement this pathway. All membrane-localized enzymes are coloured dark green in the image. First, dihydroxyacetone phosphate (or glycerone phosphate) from glycolysis is used by the cytosolic enzyme glycerol-3-phosphate dehydrogenase [NAD(+)] to synthesize sn-glycerol 3-phosphate. Second, the mitochondrial outer membrane enzyme glycerol-3-phosphate acyltransferase esterifies an acyl-group to the sn-1 position of sn-glycerol 3-phosphate to form 1-acyl-sn-glycerol 3-phosphate (lysophosphatidic acid or LPA). Third, the enzyme 1-acyl-sn-glycerol-3-phosphate acyltransferase converts LPA into phosphatidic acid (PA or 1,2-diacyl-sn-glycerol 3-phosphate) by esterifying an acyl-group to the sn-2 position of the glycerol backbone. PA is then transferred to the inner mitochondrial membrane to continue cardiolipin synthesis. Fourth, magnesium-dependent phosphatidate cytidylyltransferase catalyzes the conversion of PA into CDP-diacylglycerol. Fifth, CDP-diacylglycerol--glycerol-3-phosphate 3-phosphatidyltransferase synthesizes phosphatidylglycerophosphate (PGP). Sixth, phosphatidylglycerophosphatase and protein-tyrosine phosphatase dephosphorylates PGP to form phosphatidylglycerol (PG). Last, cardiolipin synthase catalyzes the synthesis of cardiolipin by transferring a phosphatidyl group from a second CDP-diacylglycerol to PG. It requires a divalent metal cation cofactor.

## References
PMID 16678169, PMID 21173190, PMID 22409430, PMID 18238778, PMID 16460752, PMID 24549054, PMID 7772607, PMID 14702039, PMID 17974005